blankName (QuantitativeBiology/ai-hackathon-humangem): Heparan sulfate degradation
Organism: Homo sapiens
30 reactions and 13 genes.

reaction | equation | compartment | EC | gene rule | PMID
MAR07225 | H2O + heparan sulfate proteoglycan → [protein]-L-serine + heparan sulfate, free chain | lysosome | 3.2.1.166 | HPSE2 or HPSE | -
MAR07226 | H2O + heparan sulfate, free chain → H+ + heparan sulfate, degradation product 1 + sulfate | lysosome | 3.1.6.14 | GNS | -
MAR07227 | H2O + heparan sulfate, degradation product 1 → H+ + heparan sulfate, degradation product 2 + sulfate | lysosome | 3.10.1.1 | SGSH | -
MAR07228 | acetyl-CoA [cytosol] + heparan sulfate, degradation product 2 [lysosome] → CoA [cytosol] + H+ [lysosome] + heparan sulfate, degradation product 3 [lysosome] | several | 2.3.1.78 | HGSNAT | -
MAR07229 | H2O + heparan sulfate, degradation product 3 → heparan sulfate, degradation product 4 + N-acetylglucosamine | lysosome | 3.2.1.50 | NAGLU | -
MAR07230 | H2O + heparan sulfate, degradation product 4 → heparan sulfate, degradation product 5 + L-iduronic acid | lysosome | 3.2.1.76 | IDUA | -
MAR07231 | H2O + heparan sulfate, degradation product 5 → H+ + heparan sulfate, degradation product 6 + sulfate | lysosome | 3.1.6.14 | GNS | -
MAR07232 | H2O + heparan sulfate, degradation product 6 → H+ + heparan sulfate, degradation product 7 + sulfate | lysosome | 3.10.1.1 | SGSH | -
MAR07233 | acetyl-CoA [cytosol] + heparan sulfate, degradation product 7 [lysosome] → CoA [cytosol] + H+ [lysosome] + heparan sulfate, degradation product 8 [lysosome] | several | 2.3.1.78 | HGSNAT | -
MAR07234 | H2O + heparan sulfate, degradation product 8 → heparan sulfate, degradation product 9 + N-acetylglucosamine | lysosome | 3.2.1.50 | NAGLU | -
MAR07235 | H2O + heparan sulfate, degradation product 9 → glucuronate + heparan sulfate, degradation product 10 | lysosome | 3.2.1.31 | KL or GUSB | -
MAR07236 | H2O + heparan sulfate, degradation product 10 → H+ + heparan sulfate, degradation product 11 + sulfate | lysosome | - | - | -
MAR07237 | H2O + heparan sulfate, degradation product 11 → H+ + heparan sulfate, degradation product 12 + sulfate | lysosome | 3.1.6.14 | GNS | -
MAR07238 | H2O + heparan sulfate, degradation product 12 → H+ + heparan sulfate, degradation product 13 + sulfate | lysosome | 3.10.1.1 | SGSH | -
MAR07239 | acetyl-CoA [cytosol] + heparan sulfate, degradation product 13 [lysosome] → CoA [cytosol] + H+ [lysosome] + heparan sulfate, degradation product 14 [lysosome] | several | 2.3.1.78 | HGSNAT | -
MAR07240 | H2O + heparan sulfate, degradation product 14 → heparan sulfate, degradation product 15 + N-acetylglucosamine | lysosome | 3.2.1.50 | NAGLU | -
MAR07241 | H2O + heparan sulfate, degradation product 15 → H+ + heparan sulfate, degradation product 16 + sulfate | lysosome | 3.1.6.13 | IDS | -
MAR07242 | H2O + heparan sulfate, degradation product 16 → heparan sulfate, degradation product 17 + L-iduronic acid | lysosome | 3.2.1.76 | IDUA | -
MAR07243 | H2O + heparan sulfate, degradation product 17 → H+ + heparan sulfate, degradation product 18 + sulfate | lysosome | - | - | -
MAR07244 | H2O + heparan sulfate, degradation product 18 → H+ + heparan sulfate, degradation product 19 + sulfate | lysosome | 3.10.1.1 | SGSH | -
MAR07245 | acetyl-CoA [cytosol] + heparan sulfate, degradation product 19 [lysosome] → CoA [cytosol] + H+ [lysosome] + heparan sulfate, degradation product 20 [lysosome] | several | 2.3.1.78 | HGSNAT | -
MAR07246 | H2O + heparan sulfate, degradation product 20 → heparan sulfate, degradation product 21 + N-acetylglucosamine | lysosome | 3.2.1.50 | NAGLU | -
MAR07247 | H2O + heparan sulfate, degradation product 21 → H+ + heparan sulfate, degradation product 22 + sulfate | lysosome | 3.1.6.13 | IDS | -
MAR07248 | H2O + heparan sulfate, degradation product 22 → heparan sulfate, degradation product 23 + L-iduronic acid | lysosome | 3.2.1.76 | IDUA | -
MAR07249 | H2O + heparan sulfate, degradation product 23 → H+ + heparan sulfate, degradation product 24 + sulfate | lysosome | - | - | -
MAR07250 | H2O + heparan sulfate, degradation product 24 → heparan sulfate, degradation product 25 + N-acetylglucosamine | lysosome | 3.2.1.50 | NAGLU | -
MAR07251 | 3 H2O + heparan sulfate, degradation product 25 → D-xylose + 2 galactose + glucuronate | lysosome | - | - | -
MAR07571 | H2O + hyaluronate → glucuronate + hyaluronan degradation product 1 | lysosome | 3.2.1.31 | KL or GUSB | -
MAR07572 | H2O + hyaluronan degradation product 1 → hyaluronan biosynthesis, precursor 1 + N-acetylglucosamine | lysosome | 3.2.1.52 | HEXB or HEXD or HEXA | -
MAR07573 | 2 H2O + hyaluronan biosynthesis, precursor 1 → glucuronate + N-acetylglucosamine | lysosome | - | GUSB | -

Genes: HPSE2, HPSE, GNS, SGSH, HGSNAT, NAGLU, IDUA, KL, GUSB, IDS, HEXB, HEXD, HEXA